One subsystem of AGORA2 Staphylococcus aureus M1010, a genome-scale metabolic model of Staphylococcus aureus M1010, version 2.01: 5 reactions and 7 genes.

1. Acetoacetyl Coenzyme A:Acetate Coa-Transferase, EC 6.2.1.16
   Acetoacetate + ATP + Coenzyme A -> Acetoacetyl-CoA + AMP + Diphosphate  (cytosol)
   Genes: (U53_RS15855 or U53_RS04335 or U53_RS16125) and unknown gene

2. 2-Oxobutanoate formate lyase, EC 2.3.1.54
   2-Oxobutanoate + Coenzyme A -> Formate + Propanoyl-CoA  (cytosol)
   Genes: U53_RS16085

3. Phosphate acetyltransferase, EC 2.3.1.8
   hydrogenphosphate + Propanoyl-CoA -> Coenzyme A + Propanoyl phosphate  (cytosol)
   Genes: U53_RS04400

4. Propionate kinase, EC 2.7.2.1
   ADP + Propanoyl phosphate <-> ATP + Propionate  (cytosol)
   Genes: U53_RS10020

5. Acetate Coenzyme A Ligase (ADP-Forming), EC 6.2.1.13
   ATP + Coenzyme A + Propionate -> ADP + hydrogenphosphate + Propanoyl-CoA  (cytosol)
   Genes: unknown gene and U53_RS10130

Genes: U53_RS15855, U53_RS04335, U53_RS16125, U53_RS10130, U53_RS16085, U53_RS10020, U53_RS04400

Subsystem: Propanoate metabolism